# Metabolic pathways - Shewanella spartinae (part 1 of 8)
KEGG pathway sspa01100
Organism: Shewanella spartinae (Prokaryotes > Bacteria > other Gammaproteobacteria > Shewanella)
Derived from the reference map by orthology, which does not show that the pathway is active here.
Class: Pathway map

[Fatty acid biosynthesis, elongation (module M00083, complete in this genome)]
1) Acetyl-[acyl-carrier protein] + Malonyl-[acyl-carrier protein] <=> Acetoacetyl-[acp]. Acetyl-[acyl-carrier protein] + Malonyl-[acyl-carrier protein] <=> Acetoacetyl-[acp] + CO2 + Acyl-carrier protein (R04355, EC 2.3.1.179, 2.3.1.41). Catalysed by 3-oxoacyl-[acyl-carrier-protein] synthase I: fabB (K0I31_12580), K0I31_18240; 3-oxoacyl-[acyl-carrier-protein] synthase II: fabF (K0I31_08325), K0I31_18255.
2) Acetoacetyl-[acp] <=> (3R)-3-Hydroxybutanoyl-[acyl-carrier protein]. (3R)-3-Hydroxybutanoyl-[acyl-carrier protein] + NADP+ <=> Acetoacetyl-[acp] + NADPH + H+ (R04533, EC 1.1.1.100). Catalysed by 3-oxoacyl-[acyl-carrier protein] reductase: K0I31_06625, fabG (K0I31_08315), K0I31_08670, K0I31_18250.
3) (3R)-3-Hydroxybutanoyl-[acyl-carrier protein] <=> But-2-enoyl-[acyl-carrier protein]. (3R)-3-Hydroxybutanoyl-[acyl-carrier protein] <=> But-2-enoyl-[acyl-carrier protein] + H2O (R04428, EC 4.2.1.59). Catalysed by 3-hydroxyacyl-[acyl-carrier protein] dehydratase / trans-2-decenoyl-[acyl-carrier protein] isomerase: fabA (K0I31_09375); 3-hydroxyacyl-[acyl-carrier-protein] dehydratase: fabZ (K0I31_13650).
4) But-2-enoyl-[acyl-carrier protein] <=> Butyryl-[acp]. Butyryl-[acp] + NAD+ <=> But-2-enoyl-[acyl-carrier protein] + NADH + H+ (R04429, EC 1.3.1.9). Catalysed by enoyl-[acyl-carrier protein] reductase / trans-2-enoyl-CoA reductase (NAD+): K0I31_13045.
5) Butyryl-[acp] + Malonyl-[acyl-carrier protein] <=> 3-Oxohexanoyl-[acp]. Butyryl-[acp] + Malonyl-[acyl-carrier protein] <=> 3-Oxohexanoyl-[acp] + CO2 + Acyl-carrier protein (R04952, EC 2.3.1.179, 2.3.1.41). Catalysed by 3-oxoacyl-[acyl-carrier-protein] synthase I: fabB, K0I31_18240; 3-oxoacyl-[acyl-carrier-protein] synthase II: fabF, K0I31_18255.
6) 3-Oxohexanoyl-[acp] <=> (3R)-3-Hydroxyhexanoyl-[acyl-carrier protein]. (3R)-3-Hydroxyhexanoyl-[acyl-carrier protein] + NADP+ <=> 3-Oxohexanoyl-[acp] + NADPH + H+ (R04953, EC 1.1.1.100). Catalysed by 3-oxoacyl-[acyl-carrier protein] reductase: K0I31_06625, fabG, K0I31_08670, K0I31_18250.
7) (3R)-3-Hydroxyhexanoyl-[acyl-carrier protein] <=> trans-Hex-2-enoyl-[acp]. (3R)-3-Hydroxyhexanoyl-[acyl-carrier protein] <=> trans-Hex-2-enoyl-[acp] + H2O (R04954, EC 4.2.1.59). Catalysed by 3-hydroxyacyl-[acyl-carrier protein] dehydratase / trans-2-decenoyl-[acyl-carrier protein] isomerase: fabA; 3-hydroxyacyl-[acyl-carrier-protein] dehydratase: fabZ.
8) trans-Hex-2-enoyl-[acp] <=> Hexanoyl-[acp]. Hexanoyl-[acp] + NAD+ <=> trans-Hex-2-enoyl-[acp] + NADH + H+ (R04955, EC 1.3.1.9). Catalysed by enoyl-[acyl-carrier protein] reductase / trans-2-enoyl-CoA reductase (NAD+): K0I31_13045.
9) Hexanoyl-[acp] + Malonyl-[acyl-carrier protein] <=> 3-Oxooctanoyl-[acp]. Hexanoyl-[acp] + Malonyl-[acyl-carrier protein] <=> 3-Oxooctanoyl-[acp] + CO2 + Acyl-carrier protein (R04957, EC 2.3.1.179, 2.3.1.41). Catalysed by 3-oxoacyl-[acyl-carrier-protein] synthase I: fabB, K0I31_18240; 3-oxoacyl-[acyl-carrier-protein] synthase II: fabF, K0I31_18255.
10) 3-Oxooctanoyl-[acp] <=> (3R)-3-Hydroxyoctanoyl-[acyl-carrier protein]. (3R)-3-Hydroxyoctanoyl-[acyl-carrier protein] + NADP+ <=> 3-Oxooctanoyl-[acp] + NADPH + H+ (R04536, EC 1.1.1.100). Catalysed by 3-oxoacyl-[acyl-carrier protein] reductase: K0I31_06625, fabG, K0I31_08670, K0I31_18250.
11) (3R)-3-Hydroxyoctanoyl-[acyl-carrier protein] <=> trans-Oct-2-enoyl-[acp]. (3R)-3-Hydroxyoctanoyl-[acyl-carrier protein] <=> trans-Oct-2-enoyl-[acp] + H2O (R04537, EC 4.2.1.59). Catalysed by 3-hydroxyacyl-[acyl-carrier protein] dehydratase / trans-2-decenoyl-[acyl-carrier protein] isomerase: fabA; 3-hydroxyacyl-[acyl-carrier-protein] dehydratase: fabZ.
12) trans-Oct-2-enoyl-[acp] <=> Octanoyl-[acp]. Octanoyl-[acp] + NAD+ <=> trans-Oct-2-enoyl-[acp] + NADH + H+ (R04958, EC 1.3.1.9). Catalysed by enoyl-[acyl-carrier protein] reductase / trans-2-enoyl-CoA reductase (NAD+): K0I31_13045.
13) Octanoyl-[acp] + Malonyl-[acyl-carrier protein] <=> 3-Oxodecanoyl-[acp]. Octanoyl-[acp] + Malonyl-[acyl-carrier protein] <=> 3-Oxodecanoyl-[acp] + CO2 + Acyl-carrier protein (R04960, EC 2.3.1.179, 2.3.1.41). Catalysed by 3-oxoacyl-[acyl-carrier-protein] synthase I: fabB, K0I31_18240; 3-oxoacyl-[acyl-carrier-protein] synthase II: fabF, K0I31_18255.
14) 3-Oxodecanoyl-[acp] <=> (3R)-3-Hydroxydecanoyl-[acyl-carrier protein]. (3R)-3-Hydroxydecanoyl-[acyl-carrier protein] + NADP+ <=> 3-Oxodecanoyl-[acp] + NADPH (R04534, EC 1.1.1.100). Catalysed by 3-oxoacyl-[acyl-carrier protein] reductase: K0I31_06625, fabG, K0I31_08670, K0I31_18250.
15) (3R)-3-Hydroxydecanoyl-[acyl-carrier protein] <=> trans-Dec-2-enoyl-[acp]. (3R)-3-Hydroxydecanoyl-[acyl-carrier protein] <=> trans-Dec-2-enoyl-[acp] + H2O (R04535, EC 4.2.1.59). Catalysed by 3-hydroxyacyl-[acyl-carrier protein] dehydratase / trans-2-decenoyl-[acyl-carrier protein] isomerase: fabA; 3-hydroxyacyl-[acyl-carrier-protein] dehydratase: fabZ.
16) trans-Dec-2-enoyl-[acp] <=> Decanoyl-[acp]. Decanoyl-[acp] + NAD+ <=> trans-Dec-2-enoyl-[acp] + NADH + H+ (R04961, EC 1.3.1.9). Catalysed by enoyl-[acyl-carrier protein] reductase / trans-2-enoyl-CoA reductase (NAD+): K0I31_13045.
17) Decanoyl-[acp] + Malonyl-[acyl-carrier protein] <=> 3-Oxododecanoyl-[acp]. Decanoyl-[acp] + Malonyl-[acyl-carrier protein] <=> 3-Oxododecanoyl-[acp] + CO2 + Acyl-carrier protein (R04963, EC 2.3.1.179, 2.3.1.41). Catalysed by 3-oxoacyl-[acyl-carrier-protein] synthase I: fabB, K0I31_18240; 3-oxoacyl-[acyl-carrier-protein] synthase II: fabF, K0I31_18255.
18) 3-Oxododecanoyl-[acp] <=> (3R)-3-Hydroxydodecanoyl-[acyl-carrier protein]. (3R)-3-Hydroxydodecanoyl-[acyl-carrier protein] + NADP+ <=> 3-Oxododecanoyl-[acp] + NADPH + H+ (R04964, EC 1.1.1.100). Catalysed by 3-oxoacyl-[acyl-carrier protein] reductase: K0I31_06625, fabG, K0I31_08670, K0I31_18250.
19) (3R)-3-Hydroxydodecanoyl-[acyl-carrier protein] <=> trans-Dodec-2-enoyl-[acp]. (3R)-3-Hydroxydodecanoyl-[acyl-carrier protein] <=> trans-Dodec-2-enoyl-[acp] + H2O (R04965, EC 4.2.1.59). Catalysed by 3-hydroxyacyl-[acyl-carrier protein] dehydratase / trans-2-decenoyl-[acyl-carrier protein] isomerase: fabA; 3-hydroxyacyl-[acyl-carrier-protein] dehydratase: fabZ.
20) trans-Dodec-2-enoyl-[acp] <=> Dodecanoyl-[acyl-carrier protein]. Dodecanoyl-[acyl-carrier protein] + NAD+ <=> trans-Dodec-2-enoyl-[acp] + NADH + H+ (R04724, EC 1.3.1.9). Catalysed by enoyl-[acyl-carrier protein] reductase / trans-2-enoyl-CoA reductase (NAD+): K0I31_13045.
21) Dodecanoyl-[acyl-carrier protein] + Malonyl-[acyl-carrier protein] <=> 3-Oxotetradecanoyl-[acp]. Dodecanoyl-[acyl-carrier protein] + Malonyl-[acyl-carrier protein] <=> 3-Oxotetradecanoyl-[acp] + CO2 + Acyl-carrier protein (R04726, EC 2.3.1.179, 2.3.1.41). Catalysed by 3-oxoacyl-[acyl-carrier-protein] synthase I: fabB, K0I31_18240; 3-oxoacyl-[acyl-carrier-protein] synthase II: fabF, K0I31_18255.
22) 3-Oxotetradecanoyl-[acp] <=> (3R)-3-Hydroxytetradecanoyl-[acyl-carrier protein]. (3R)-3-Hydroxytetradecanoyl-[acyl-carrier protein] + NADP+ <=> 3-Oxotetradecanoyl-[acp] + NADPH + H+ (R04566, EC 1.1.1.100). Catalysed by 3-oxoacyl-[acyl-carrier protein] reductase: K0I31_06625, fabG, K0I31_08670, K0I31_18250.
23) (3R)-3-Hydroxytetradecanoyl-[acyl-carrier protein] <=> trans-Tetradec-2-enoyl-[acp]. (3R)-3-Hydroxytetradecanoyl-[acyl-carrier protein] <=> trans-Tetradec-2-enoyl-[acp] + H2O (R04568, EC 4.2.1.59). Catalysed by 3-hydroxyacyl-[acyl-carrier protein] dehydratase / trans-2-decenoyl-[acyl-carrier protein] isomerase: fabA; 3-hydroxyacyl-[acyl-carrier-protein] dehydratase: fabZ.
24) trans-Tetradec-2-enoyl-[acp] <=> Tetradecanoyl-[acp]. Tetradecanoyl-[acp] + NAD+ <=> trans-Tetradec-2-enoyl-[acp] + NADH + H+ (R04966, EC 1.3.1.9). Catalysed by enoyl-[acyl-carrier protein] reductase / trans-2-enoyl-CoA reductase (NAD+): K0I31_13045.
25) Tetradecanoyl-[acp] + Malonyl-[acyl-carrier protein] <=> 3-Oxohexadecanoyl-[acp]. Tetradecanoyl-[acp] + Malonyl-[acyl-carrier protein] <=> 3-Oxohexadecanoyl-[acp] + CO2 + Acyl-carrier protein (R04968, EC 2.3.1.179, 2.3.1.41). Catalysed by 3-oxoacyl-[acyl-carrier-protein] synthase I: fabB, K0I31_18240; 3-oxoacyl-[acyl-carrier-protein] synthase II: fabF, K0I31_18255.
26) 3-Oxohexadecanoyl-[acp] <=> (3R)-3-Hydroxypalmitoyl-[acyl-carrier protein]. (3R)-3-Hydroxypalmitoyl-[acyl-carrier protein] + NADP+ <=> 3-Oxohexadecanoyl-[acp] + NADPH + H+ (R04543, EC 1.1.1.100). Catalysed by 3-oxoacyl-[acyl-carrier protein] reductase: K0I31_06625, fabG, K0I31_08670, K0I31_18250.
27) (3R)-3-Hydroxypalmitoyl-[acyl-carrier protein] <=> trans-Hexadec-2-enoyl-[acp]. (3R)-3-Hydroxypalmitoyl-[acyl-carrier protein] <=> trans-Hexadec-2-enoyl-[acp] + H2O (R04544, EC 4.2.1.59). Catalysed by 3-hydroxyacyl-[acyl-carrier protein] dehydratase / trans-2-decenoyl-[acyl-carrier protein] isomerase: fabA; 3-hydroxyacyl-[acyl-carrier-protein] dehydratase: fabZ.
28) trans-Hexadec-2-enoyl-[acp] <=> Hexadecanoyl-[acp]. Hexadecanoyl-[acp] + NAD+ <=> trans-Hexadec-2-enoyl-[acp] + NADH + H+ (R04969, EC 1.3.1.9). Catalysed by enoyl-[acyl-carrier protein] reductase / trans-2-enoyl-CoA reductase (NAD+): K0I31_13045.

[beta-Oxidation (module M00087, complete in this genome)]
1) Palmitoyl-CoA <=> trans-Hexadec-2-enoyl-CoA. Palmitoyl-CoA + FAD <=> trans-Hexadec-2-enoyl-CoA + FADH2 (R01279, EC 1.3.8.7, 1.3.99.-). Catalysed by acyl-CoA dehydrogenase: K0I31_14885; acyl-CoA dehydrogenase: K0I31_10715, fadE (K0I31_11040).
2) trans-Hexadec-2-enoyl-CoA <=> (S)-3-Hydroxyhexadecanoyl-CoA. (S)-3-Hydroxyhexadecanoyl-CoA <=> trans-Hexadec-2-enoyl-CoA + H2O (R04738, EC 4.2.1.17). Catalysed by 3-hydroxyacyl-CoA dehydrogenase / enoyl-CoA hydratase / 3-hydroxybutyryl-CoA epimerase: fadJ (K0I31_12650); 3-hydroxyacyl-CoA dehydrogenase / enoyl-CoA hydratase / 3-hydroxybutyryl-CoA epimerase / enoyl-CoA isomerase: fadB (K0I31_00095).
3) (S)-3-Hydroxyhexadecanoyl-CoA <=> 3-Oxopalmitoyl-CoA. (S)-3-Hydroxyhexadecanoyl-CoA + NAD+ <=> 3-Oxopalmitoyl-CoA + NADH + H+ (R04737, EC 1.1.1.35). Catalysed by 3-hydroxyacyl-CoA dehydrogenase / enoyl-CoA hydratase / 3-hydroxybutyryl-CoA epimerase: fadJ; 3-hydroxyacyl-CoA dehydrogenase / enoyl-CoA hydratase / 3-hydroxybutyryl-CoA epimerase / enoyl-CoA isomerase: fadB; 3-hydroxyacyl-CoA dehydrogenase: K0I31_14905.
4) 3-Oxopalmitoyl-CoA <=> Tetradecanoyl-CoA + Acetyl-CoA. Tetradecanoyl-CoA + Acetyl-CoA <=> CoA + 3-Oxopalmitoyl-CoA (R03991, EC 2.3.1.16). Catalysed by acetyl-CoA acyltransferase: fadA (K0I31_00090), fadI (K0I31_12655), K0I31_14875.
5) Tetradecanoyl-CoA <=> trans-Tetradec-2-enoyl-CoA. Tetradecanoyl-CoA + FAD <=> trans-Tetradec-2-enoyl-CoA + FADH2 (R03990, EC 1.3.8.7, 1.3.99.-). Catalysed by acyl-CoA dehydrogenase: K0I31_14885; acyl-CoA dehydrogenase: K0I31_10715, fadE.
6) trans-Tetradec-2-enoyl-CoA <=> (S)-3-Hydroxytetradecanoyl-CoA. (S)-3-Hydroxytetradecanoyl-CoA <=> trans-Tetradec-2-enoyl-CoA + H2O (R04740, EC 4.2.1.17). Catalysed by 3-hydroxyacyl-CoA dehydrogenase / enoyl-CoA hydratase / 3-hydroxybutyryl-CoA epimerase: fadJ; 3-hydroxyacyl-CoA dehydrogenase / enoyl-CoA hydratase / 3-hydroxybutyryl-CoA epimerase / enoyl-CoA isomerase: fadB.
7) (S)-3-Hydroxytetradecanoyl-CoA <=> 3-Oxotetradecanoyl-CoA. (S)-3-Hydroxytetradecanoyl-CoA + NAD+ <=> 3-Oxotetradecanoyl-CoA + NADH (R04739, EC 1.1.1.35). Catalysed by 3-hydroxyacyl-CoA dehydrogenase / enoyl-CoA hydratase / 3-hydroxybutyryl-CoA epimerase: fadJ; 3-hydroxyacyl-CoA dehydrogenase / enoyl-CoA hydratase / 3-hydroxybutyryl-CoA epimerase / enoyl-CoA isomerase: fadB; 3-hydroxyacyl-CoA dehydrogenase: K0I31_14905.
8) 3-Oxotetradecanoyl-CoA <=> Lauroyl-CoA + Acetyl-CoA. Lauroyl-CoA + Acetyl-CoA <=> CoA + 3-Oxotetradecanoyl-CoA (R03858, EC 2.3.1.16). Catalysed by acetyl-CoA acyltransferase: fadA, fadI, K0I31_14875.
9) Lauroyl-CoA <=> 2-trans-Dodecenoyl-CoA. Lauroyl-CoA + FAD <=> 2-trans-Dodecenoyl-CoA + FADH2 (R03857, EC 1.3.8.7, 1.3.99.-). Catalysed by acyl-CoA dehydrogenase: K0I31_14885; acyl-CoA dehydrogenase: K0I31_10715, fadE.
10) 2-trans-Dodecenoyl-CoA <=> (S)-3-Hydroxydodecanoyl-CoA. (S)-3-Hydroxydodecanoyl-CoA <=> 2-trans-Dodecenoyl-CoA + H2O (R04170, EC 4.2.1.17). Catalysed by 3-hydroxyacyl-CoA dehydrogenase / enoyl-CoA hydratase / 3-hydroxybutyryl-CoA epimerase: fadJ; 3-hydroxyacyl-CoA dehydrogenase / enoyl-CoA hydratase / 3-hydroxybutyryl-CoA epimerase / enoyl-CoA isomerase: fadB.
11) (S)-3-Hydroxydodecanoyl-CoA <=> 3-Oxododecanoyl-CoA. (S)-3-Hydroxydodecanoyl-CoA + NAD+ <=> 3-Oxododecanoyl-CoA + NADH + H+ (R04741, EC 1.1.1.35). Catalysed by 3-hydroxyacyl-CoA dehydrogenase / enoyl-CoA hydratase / 3-hydroxybutyryl-CoA epimerase: fadJ; 3-hydroxyacyl-CoA dehydrogenase / enoyl-CoA hydratase / 3-hydroxybutyryl-CoA epimerase / enoyl-CoA isomerase: fadB; 3-hydroxyacyl-CoA dehydrogenase: K0I31_14905.
12) 3-Oxododecanoyl-CoA <=> Decanoyl-CoA + Acetyl-CoA. Decanoyl-CoA + Acetyl-CoA <=> CoA + 3-Oxododecanoyl-CoA (R04742, EC 2.3.1.16). Catalysed by acetyl-CoA acyltransferase: fadA, fadI, K0I31_14875.
13) Decanoyl-CoA <=> trans-Dec-2-enoyl-CoA. Decanoyl-CoA + FAD <=> trans-Dec-2-enoyl-CoA + FADH2 (R04754, EC 1.3.8.7, 1.3.99.-). Catalysed by acyl-CoA dehydrogenase: K0I31_14885; acyl-CoA dehydrogenase: K0I31_10715, fadE.
14) trans-Dec-2-enoyl-CoA <=> (S)-Hydroxydecanoyl-CoA. (S)-Hydroxydecanoyl-CoA <=> trans-Dec-2-enoyl-CoA + H2O (R04744, EC 4.2.1.17). Catalysed by 3-hydroxyacyl-CoA dehydrogenase / enoyl-CoA hydratase / 3-hydroxybutyryl-CoA epimerase: fadJ; 3-hydroxyacyl-CoA dehydrogenase / enoyl-CoA hydratase / 3-hydroxybutyryl-CoA epimerase / enoyl-CoA isomerase: fadB.
15) (S)-Hydroxydecanoyl-CoA <=> 3-Oxodecanoyl-CoA. (S)-Hydroxydecanoyl-CoA + NAD+ <=> 3-Oxodecanoyl-CoA + NADH + H+ (R04743, EC 1.1.1.35). Catalysed by 3-hydroxyacyl-CoA dehydrogenase: K0I31_14905.
16) 3-Oxodecanoyl-CoA <=> Octanoyl-CoA + Acetyl-CoA. Octanoyl-CoA + Acetyl-CoA <=> CoA + 3-Oxodecanoyl-CoA (R03778, EC 2.3.1.16). Catalysed by acetyl-CoA acyltransferase: fadA, fadI, K0I31_14875.
17) Octanoyl-CoA <=> trans-Oct-2-enoyl-CoA. Octanoyl-CoA + FAD <=> trans-Oct-2-enoyl-CoA + FADH2 (R03777, EC 1.3.8.7, 1.3.99.-). Catalysed by acyl-CoA dehydrogenase: K0I31_14885; acyl-CoA dehydrogenase: K0I31_10715, fadE.
18) trans-Oct-2-enoyl-CoA <=> (S)-3-Hydroxyoctanoyl-CoA. (S)-3-Hydroxyoctanoyl-CoA <=> trans-Oct-2-enoyl-CoA + H2O (R04746, EC 4.2.1.17). Catalysed by 3-hydroxyacyl-CoA dehydrogenase / enoyl-CoA hydratase / 3-hydroxybutyryl-CoA epimerase: fadJ; 3-hydroxyacyl-CoA dehydrogenase / enoyl-CoA hydratase / 3-hydroxybutyryl-CoA epimerase / enoyl-CoA isomerase: fadB.
19) (S)-3-Hydroxyoctanoyl-CoA <=> 3-Oxooctanoyl-CoA. (S)-3-Hydroxyoctanoyl-CoA + NAD+ <=> 3-Oxooctanoyl-CoA + NADH + H+ (R04745, EC 1.1.1.35). Catalysed by 3-hydroxyacyl-CoA dehydrogenase / enoyl-CoA hydratase / 3-hydroxybutyryl-CoA epimerase: fadJ; 3-hydroxyacyl-CoA dehydrogenase / enoyl-CoA hydratase / 3-hydroxybutyryl-CoA epimerase / enoyl-CoA isomerase: fadB; 3-hydroxyacyl-CoA dehydrogenase: K0I31_14905.
20) 3-Oxooctanoyl-CoA <=> Hexanoyl-CoA + Acetyl-CoA. Hexanoyl-CoA + Acetyl-CoA <=> CoA + 3-Oxooctanoyl-CoA (R04747, EC 2.3.1.16). Catalysed by acetyl-CoA acyltransferase: fadA, fadI, K0I31_14875.
21) Hexanoyl-CoA <=> trans-Hex-2-enoyl-CoA. Hexanoyl-CoA + FAD <=> trans-Hex-2-enoyl-CoA + FADH2 (R04751, EC 1.3.8.7, 1.3.99.-). Catalysed by acyl-CoA dehydrogenase: K0I31_14885; acyl-CoA dehydrogenase: K0I31_10715, fadE.
22) trans-Hex-2-enoyl-CoA <=> (S)-Hydroxyhexanoyl-CoA. (S)-Hydroxyhexanoyl-CoA <=> trans-Hex-2-enoyl-CoA + H2O (R04749, EC 4.2.1.17). Catalysed by 3-hydroxyacyl-CoA dehydrogenase / enoyl-CoA hydratase / 3-hydroxybutyryl-CoA epimerase: fadJ; 3-hydroxyacyl-CoA dehydrogenase / enoyl-CoA hydratase / 3-hydroxybutyryl-CoA epimerase / enoyl-CoA isomerase: fadB.
23) (S)-Hydroxyhexanoyl-CoA <=> 3-Oxohexanoyl-CoA. (S)-Hydroxyhexanoyl-CoA + NAD+ <=> 3-Oxohexanoyl-CoA + NADH + H+ (R04748, EC 1.1.1.35). Catalysed by 3-hydroxyacyl-CoA dehydrogenase / enoyl-CoA hydratase / 3-hydroxybutyryl-CoA epimerase: fadJ; 3-hydroxyacyl-CoA dehydrogenase / enoyl-CoA hydratase / 3-hydroxybutyryl-CoA epimerase / enoyl-CoA isomerase: fadB; 3-hydroxyacyl-CoA dehydrogenase: K0I31_14905.
24) 3-Oxohexanoyl-CoA <=> Butanoyl-CoA + Acetyl-CoA. Acetyl-CoA + Butanoyl-CoA <=> CoA + 3-Oxohexanoyl-CoA (R01177, EC 2.3.1.16, 2.3.1.9). Catalysed by acetyl-CoA C-acetyltransferase: K0I31_08640; acetyl-CoA acyltransferase: fadA, fadI, K0I31_14875.
25) Butanoyl-CoA <=> Crotonoyl-CoA. Butanoyl-CoA + FAD <=> FADH2 + Crotonoyl-CoA (R01175, EC 1.3.8.7, 1.3.99.-). Catalysed by acyl-CoA dehydrogenase: K0I31_14885; acyl-CoA dehydrogenase: K0I31_10715, fadE.
26) Crotonoyl-CoA <=> (S)-3-Hydroxybutanoyl-CoA. (S)-3-Hydroxybutanoyl-CoA <=> Crotonoyl-CoA + H2O (R03026, EC 4.2.1.17). Catalysed by 3-hydroxyacyl-CoA dehydrogenase / enoyl-CoA hydratase / 3-hydroxybutyryl-CoA epimerase: fadJ; 3-hydroxyacyl-CoA dehydrogenase / enoyl-CoA hydratase / 3-hydroxybutyryl-CoA epimerase / enoyl-CoA isomerase: fadB.
27) (S)-3-Hydroxybutanoyl-CoA <=> Acetoacetyl-CoA. (S)-3-Hydroxybutanoyl-CoA + NAD+ <=> Acetoacetyl-CoA + NADH + H+ (R01975, EC 1.1.1.35). Catalysed by 3-hydroxyacyl-CoA dehydrogenase / enoyl-CoA hydratase / 3-hydroxybutyryl-CoA epimerase: fadJ; 3-hydroxyacyl-CoA dehydrogenase / enoyl-CoA hydratase / 3-hydroxybutyryl-CoA epimerase / enoyl-CoA isomerase: fadB; 3-hydroxyacyl-CoA dehydrogenase: K0I31_14905.
28) Acetoacetyl-CoA <=> Acetyl-CoA. 2 Acetyl-CoA <=> CoA + Acetoacetyl-CoA (R00238, EC 2.3.1.16, 2.3.1.9). Catalysed by acetyl-CoA C-acetyltransferase: K0I31_08640; acetyl-CoA acyltransferase: fadA, fadI, K0I31_14875.

[Citrate cycle (TCA cycle, Krebs cycle) (module M00009, complete in this genome)]
1) Acetyl-CoA + Oxaloacetate <=> Citrate. Citrate + CoA <=> Acetyl-CoA + H2O + Oxaloacetate (R00351, EC 2.3.3.1, 2.3.3.5). Catalysed by citrate synthase: K0I31_08555; 2-methylcitrate synthase: prpC (K0I31_09395).
2) Citrate <=> Isocitrate. Citrate <=> cis-Aconitate + H2O (R01325, EC 4.2.1.3). Catalysed by aconitate hydratase 2 / 2-methylisocitrate dehydratase: acnB (K0I31_17705). Then: Isocitrate <=> cis-Aconitate + H2O (R01900, EC 4.2.1.3). Catalysed by aconitate hydratase 2 / 2-methylisocitrate dehydratase: acnB. Alternatively: Citrate <=> Isocitrate (R01324, EC 4.2.1.3). Catalysed by aconitate hydratase 2 / 2-methylisocitrate dehydratase: acnB.
3) Isocitrate <=> 2-Oxoglutarate. Isocitrate + NADP+ <=> Oxalosuccinate + NADPH + H+ (R01899, EC 1.1.1.42). Catalysed by isocitrate dehydrogenase: K0I31_08115. Then: Oxalosuccinate <=> 2-Oxoglutarate + CO2 (R00268, EC 1.1.1.42). Catalysed by isocitrate dehydrogenase: K0I31_08115. Alternatively: Isocitrate + NADP+ <=> 2-Oxoglutarate + CO2 + NADPH + H+ (R00267, EC 1.1.1.42). Catalysed by isocitrate dehydrogenase: K0I31_08115. Alternatively: Isocitrate + NAD+ <=> 2-Oxoglutarate + CO2 + NADH + H+ (R00709, EC 1.1.1.41). Catalysed by isocitrate dehydrogenase (NAD+): K0I31_14370.
4) 2-Oxoglutarate + Enzyme N6-(lipoyl)lysine => [Dihydrolipoyllysine-residue succinyltransferase] S-succinyldihydrolipoyllysine. 2-Oxoglutarate + Thiamin diphosphate <=> 3-Carboxy-1-hydroxypropyl-ThPP + CO2 (R00621, EC 1.2.4.2). Catalysed by 2-oxoglutarate dehydrogenase E1 component: sucA (K0I31_08580). Then: 3-Carboxy-1-hydroxypropyl-ThPP + Enzyme N6-(lipoyl)lysine <=> [Dihydrolipoyllysine-residue succinyltransferase] S-succinyldihydrolipoyllysine + Thiamin diphosphate (R03316, EC 1.2.4.2). Catalysed by 2-oxoglutarate dehydrogenase E1 component: sucA. Alternatively: 2-Oxoglutarate + Enzyme N6-(lipoyl)lysine <=> [Dihydrolipoyllysine-residue succinyltransferase] S-succinyldihydrolipoyllysine + CO2 (R01700, EC 1.2.4.2). Catalysed by 2-oxoglutarate dehydrogenase E1 component: sucA.
5) [Dihydrolipoyllysine-residue succinyltransferase] S-succinyldihydrolipoyllysine => Succinyl-CoA + Enzyme N6-(dihydrolipoyl)lysine. Succinyl-CoA + Enzyme N6-(dihydrolipoyl)lysine <=> CoA + [Dihydrolipoyllysine-residue succinyltransferase] S-succinyldihydrolipoyllysine (R02570, EC 2.3.1.61). Catalysed by 2-oxoglutarate dehydrogenase E2 component (dihydrolipoamide succinyltransferase): odhB (K0I31_08585).
6) Enzyme N6-(dihydrolipoyl)lysine <=> Enzyme N6-(lipoyl)lysine. Enzyme N6-(dihydrolipoyl)lysine + NAD+ <=> Enzyme N6-(lipoyl)lysine + NADH + H+ (R07618, EC 1.8.1.4). Catalysed by dihydrolipoyl dehydrogenase: lpdA (K0I31_17730).
7) Succinyl-CoA <=> Succinate. ATP + Succinate + CoA <=> ADP + Orthophosphate + Succinyl-CoA (R00405, EC 6.2.1.5). Catalysed by succinyl-CoA synthetase alpha subunit: sucD (K0I31_08595); succinyl-CoA synthetase beta subunit: sucC (K0I31_08590).
8) Succinate <=> Fumarate. Quinone + Succinate <=> Hydroquinone + Fumarate (R02164, EC 1.3.5.1). Catalysed by succinate dehydrogenase flavoprotein subunit: K0I31_01705; succinate dehydrogenase flavoprotein subunit: sdhA (K0I31_08570); succinate dehydrogenase iron-sulfur subunit: K0I31_08575; succinate dehydrogenase cytochrome b subunit: sdhC (K0I31_08560); succinate dehydrogenase membrane anchor subunit: sdhD (K0I31_08565); succinate dehydrogenase iron-sulfur subunit: K0I31_01710; succinate dehydrogenase subunit C: K0I31_01695, K0I31_01700.
9) Fumarate <=> (S)-Malate. (S)-Malate <=> Fumarate + H2O (R01082, EC 4.2.1.2). Catalysed by fumarate hydratase, class I: K0I31_09835; fumarate hydratase, class II: K0I31_00335.
10) (S)-Malate <=> Oxaloacetate. (S)-Malate + NAD+ <=> Oxaloacetate + NADH + H+ (R00342, EC 1.1.1.37). Catalysed by malate dehydrogenase: mdh (K0I31_04405).

[Tetrahydrofolate biosynthesis, GTP => THF (module M00126, complete in this genome)]
1) GTP <=> Formamidopyrimidine nucleoside triphosphate. GTP + H2O <=> Formamidopyrimidine nucleoside triphosphate (R00428, EC 3.5.4.16). Catalysed by GTP cyclohydrolase IA: folE (K0I31_18065).
2) Formamidopyrimidine nucleoside triphosphate <=> 2,5-Diaminopyrimidine nucleoside triphosphate. Formamidopyrimidine nucleoside triphosphate + H2O <=> 2,5-Diaminopyrimidine nucleoside triphosphate + Formate (R05046, EC 3.5.4.16). Catalysed by GTP cyclohydrolase IA: folE.
3) 2,5-Diaminopyrimidine nucleoside triphosphate <=> 2,5-Diamino-6-(5'-triphosphoryl-3',4'-trihydroxy-2'-oxopentyl)-amino-4-oxopyrimidine (R05048, EC 3.5.4.16). Catalysed by GTP cyclohydrolase IA: folE.
4) 2,5-Diamino-6-(5'-triphosphoryl-3',4'-trihydroxy-2'-oxopentyl)-amino-4-oxopyrimidine <=> 7,8-Dihydroneopterin 3'-triphosphate. 7,8-Dihydroneopterin 3'-triphosphate + H2O <=> 2,5-Diamino-6-(5'-triphosphoryl-3',4'-trihydroxy-2'-oxopentyl)-amino-4-oxopyrimidine (R04639, EC 3.5.4.16). Catalysed by GTP cyclohydrolase IA: folE.
5) 7,8-Dihydroneopterin 3'-triphosphate <=> Dihydroneopterin phosphate. Reaction R04638. No gene is listed for this step.
6) Dihydroneopterin phosphate <=> 7,8-Dihydroneopterin. Reaction R04621. No gene is listed for this step.
Alternative to steps 5-6: 7,8-Dihydroneopterin 3'-triphosphate <=> 7,8-Dihydroneopterin. 7,8-Dihydroneopterin 3'-triphosphate + 3 H2O <=> 7,8-Dihydroneopterin + 3 Orthophosphate (R04620, EC 3.1.3.1). Catalysed by alkaline phosphatase: K0I31_05850, K0I31_05855, K0I31_16740; alkaline phosphatase D: K0I31_04235.
7) 7,8-Dihydroneopterin <=> 6-(Hydroxymethyl)-7,8-dihydropterin. 7,8-Dihydroneopterin <=> Glycolaldehyde + 6-(Hydroxymethyl)-7,8-dihydropterin (R03504, EC 4.1.2.25). Catalysed by 7,8-dihydroneopterin aldolase/epimerase/oxygenase: folB (K0I31_05020).
8) 6-(Hydroxymethyl)-7,8-dihydropterin <=> 6-Hydroxymethyl-7,8-dihydropterin diphosphate. ATP + 6-(Hydroxymethyl)-7,8-dihydropterin <=> AMP + 6-Hydroxymethyl-7,8-dihydropterin diphosphate (R03503, EC 2.7.6.3). Catalysed by 2-amino-4-hydroxy-6-hydroxymethyldihydropteridine diphosphokinase: folK (K0I31_05025), folK (K0I31_16280).
9) From the product of step 7: 6-(Hydroxymethyl)-7,8-dihydropterin <=> Dihydropteroate. 6-(Hydroxymethyl)-7,8-dihydropterin + 4-Aminobenzoate <=> Dihydropteroate + H2O (R03066, EC 2.5.1.15). Catalysed by dihydropteroate synthase: folP (K0I31_14760).
10) From the product of step 8: 6-Hydroxymethyl-7,8-dihydropterin diphosphate <=> Dihydropteroate. 6-Hydroxymethyl-7,8-dihydropterin diphosphate + 4-Aminobenzoate <=> Diphosphate + Dihydropteroate (R03067, EC 2.5.1.15). Catalysed by dihydropteroate synthase: folP.
11) Dihydropteroate <=> Dihydrofolate. ATP + Dihydropteroate + L-Glutamate <=> ADP + Orthophosphate + Dihydrofolate (R02237, EC 6.3.2.12, 6.3.2.17). Catalysed by dihydrofolate synthase / folylpolyglutamate synthase: folC (K0I31_12025).
12) Dihydrofolate <=> Tetrahydrofolate. Tetrahydrofolate + NAD+ <=> Dihydrofolate + NADH + H+ (R00936, EC 1.5.1.3). Catalysed by dihydrofolate reductase: folA (K0I31_04440); dihydromonapterin reductase / dihydrofolate reductase: folM (K0I31_00235). Alternatively: Tetrahydrofolate + NADP+ <=> Dihydrofolate + NADPH + H+ (R00939, EC 1.5.1.3). Catalysed by dihydrofolate reductase: folA; dihydromonapterin reductase / dihydrofolate reductase: folM.

[De novo purine biosynthesis, PRPP + glutamine => IMP (module M00048, complete in this genome)]
1) 5-Phospho-alpha-D-ribose 1-diphosphate + L-Glutamine <=> 5-Phosphoribosylamine. 5-Phosphoribosylamine + Diphosphate + L-Glutamate <=> L-Glutamine + 5-Phospho-alpha-D-ribose 1-diphosphate + H2O (R01072, EC 2.4.2.14). Catalysed by amidophosphoribosyltransferase: purF (K0I31_12010).
2) 5-Phosphoribosylamine <=> 5'-Phosphoribosylglycinamide. ATP + 5-Phosphoribosylamine + Glycine <=> ADP + Orthophosphate + 5'-Phosphoribosylglycinamide (R04144, EC 6.3.4.13). Catalysed by phosphoribosylamine---glycine ligase: purD (K0I31_17650).
3) 5'-Phosphoribosylglycinamide <=> 5'-Phosphoribosyl-N-formylglycinamide. 10-Formyltetrahydrofolate + 5'-Phosphoribosylglycinamide <=> Tetrahydrofolate + 5'-Phosphoribosyl-N-formylglycinamide (R04325, EC 2.1.2.2). Catalysed by phosphoribosylglycinamide formyltransferase 1: purN (K0I31_07825). Alternatively: Formate + ATP + 5'-Phosphoribosylglycinamide <=> ADP + Orthophosphate + 5'-Phosphoribosyl-N-formylglycinamide (R06974, EC 6.3.1.21). Catalysed by phosphoribosylglycinamide formyltransferase 2: purT (K0I31_04510).
4) 5'-Phosphoribosyl-N-formylglycinamide <=> 2-(Formamido)-N1-(5'-phosphoribosyl)acetamidine. ATP + 5'-Phosphoribosyl-N-formylglycinamide + L-Glutamine + H2O <=> ADP + Orthophosphate + 2-(Formamido)-N1-(5'-phosphoribosyl)acetamidine + L-Glutamate (R04463, EC 6.3.5.3). Catalysed by phosphoribosylformylglycinamidine synthase: purL (K0I31_06530).
5) 2-(Formamido)-N1-(5'-phosphoribosyl)acetamidine <=> Aminoimidazole ribotide. ATP + 2-(Formamido)-N1-(5'-phosphoribosyl)acetamidine <=> ADP + Orthophosphate + Aminoimidazole ribotide (R04208, EC 6.3.3.1). Catalysed by phosphoribosylformylglycinamidine cyclo-ligase: purM (K0I31_07830).
6) Aminoimidazole ribotide <=> 5-Carboxyamino-1-(5-phospho-D-ribosyl)imidazole. ATP + Aminoimidazole ribotide + HCO3- <=> ADP + Orthophosphate + 5-Carboxyamino-1-(5-phospho-D-ribosyl)imidazole (R07404, EC 6.3.4.18). Catalysed by 5-(carboxyamino)imidazole ribonucleotide synthase: K0I31_06350.
7) 5-Carboxyamino-1-(5-phospho-D-ribosyl)imidazole <=> 1-(5-Phospho-D-ribosyl)-5-amino-4-imidazolecarboxylate (R07405, EC 5.4.99.18). Catalysed by 5-(carboxyamino)imidazole ribonucleotide mutase: purE (K0I31_06255), purE (K0I31_06345).
8) 1-(5-Phospho-D-ribosyl)-5-amino-4-imidazolecarboxylate <=> 1-(5'-Phosphoribosyl)-5-amino-4-(N-succinocarboxamide)-imidazole. ATP + 1-(5-Phospho-D-ribosyl)-5-amino-4-imidazolecarboxylate + L-Aspartate <=> ADP + Orthophosphate + 1-(5'-Phosphoribosyl)-5-amino-4-(N-succinocarboxamide)-imidazole (R04591, EC 6.3.2.6). Catalysed by phosphoribosylaminoimidazole-succinocarboxamide synthase: K0I31_11570.
9) 1-(5'-Phosphoribosyl)-5-amino-4-(N-succinocarboxamide)-imidazole <=> 1-(5'-Phosphoribosyl)-5-amino-4-imidazolecarboxamide. 1-(5'-Phosphoribosyl)-5-amino-4-(N-succinocarboxamide)-imidazole <=> Fumarate + 1-(5'-Phosphoribosyl)-5-amino-4-imidazolecarboxamide (R04559, EC 4.3.2.2). Catalysed by adenylosuccinate lyase: purB (K0I31_08090).
10) 1-(5'-Phosphoribosyl)-5-amino-4-imidazolecarboxamide <=> 1-(5'-Phosphoribosyl)-5-formamido-4-imidazolecarboxamide. 10-Formyltetrahydrofolate + 1-(5'-Phosphoribosyl)-5-amino-4-imidazolecarboxamide <=> Tetrahydrofolate + 1-(5'-Phosphoribosyl)-5-formamido-4-imidazolecarboxamide (R04560, EC 2.1.2.3). Catalysed by phosphoribosylaminoimidazolecarboxamide formyltransferase / IMP cyclohydrolase: purH (K0I31_17645).
11) 1-(5'-Phosphoribosyl)-5-formamido-4-imidazolecarboxamide <=> IMP. IMP + H2O <=> 1-(5'-Phosphoribosyl)-5-formamido-4-imidazolecarboxamide (R01127, EC 3.5.4.10). Catalysed by phosphoribosylaminoimidazolecarboxamide formyltransferase / IMP cyclohydrolase: purH.

[Pentose phosphate pathway (Pentose phosphate cycle) (module M00004, complete in this genome)]
1) beta-D-Glucose 6-phosphate <=> D-Glucono-1,5-lactone 6-phosphate. beta-D-Glucose 6-phosphate + NADP+ <=> D-Glucono-1,5-lactone 6-phosphate + NADPH + H+ (R02736, EC 1.1.1.363, 1.1.1.49). Catalysed by glucose-6-phosphate 1-dehydrogenase: zwf (K0I31_10700). Alternatively: beta-D-Glucose 6-phosphate + NAD+ <=> D-Glucono-1,5-lactone 6-phosphate + NADH + H+ (R10907, EC 1.1.1.363). Catalysed by glucose-6-phosphate 1-dehydrogenase: zwf.
2) D-Glucono-1,5-lactone 6-phosphate <=> 6-Phospho-D-gluconate. D-Glucono-1,5-lactone 6-phosphate + H2O <=> 6-Phospho-D-gluconate (R02035, EC 3.1.1.31). Catalysed by 6-phosphogluconolactonase: pgl (K0I31_10695).
3) 6-Phospho-D-gluconate <=> D-Ribulose 5-phosphate. 6-Phospho-D-gluconate + NADP+ <=> D-Ribulose 5-phosphate + CO2 + NADPH + H+ (R01528, EC 1.1.1.44). Catalysed by 6-phosphogluconate dehydrogenase: gndA (K0I31_13355). Alternatively: 6-Phospho-D-gluconate + NAD+ <=> D-Ribulose 5-phosphate + CO2 + NADH + H+ (R10221, EC 1.1.1.343). Catalysed by 6-phosphogluconate dehydrogenase: gndA.
4) D-Ribulose 5-phosphate <=> D-Xylulose 5-phosphate (R01529, EC 5.1.3.1). Catalysed by ribulose-phosphate 3-epimerase: rpe (K0I31_01155).
5) From the product of step 3: D-Ribulose 5-phosphate <=> D-Ribose 5-phosphate. D-Ribose 5-phosphate <=> D-Ribulose 5-phosphate (R01056, EC 5.3.1.6). Catalysed by ribose 5-phosphate isomerase A: rpiA (K0I31_04200).
